Gut microbiome atlas model msp_0215: D-Alanine metabolism
Organism: Dialister sp. Marseille-P5638 & CAG:357 (metagenomic species pangenome msp_0215)
3 reactions.
The model file names no subsystems; reactions are grouped by the subsystem or pathway that their identifiers have in BiGG, VMH, KEGG or MetaCyc, so a group may be only a fragment of its pathway.

- L-Alanine <=> D-Alanine in the cytosol. L-Alanine racemase (EC 5.1.1.1), no gene assigned.
- 2-Oxoglutarate + D-Alanine <=> Pyruvate + D-Glutamate in the cytosol. D-Alanine:2-oxoglutarate aminotransferase (EC 2.6.1.21), no gene assigned.
- ATP + 2 D-Alanine => ADP + Phosphate + H+ + Ala-Ala in the cytosol. D-AlanineD-Alanine ligase (ADP-forming) (EC 6.3.2.4), no gene assigned.